Prevotella buccalis UMB0536 16933 8 22 1 (ModelSEED/AGORA2_models): Fructose and mannose metabolism
Organism: Hoylesella buccalis
3 reactions and 3 genes.
The model file names no subsystems; reactions are grouped by the subsystem or pathway that their identifiers have in BiGG, VMH, KEGG or MetaCyc, so a group may be only a fragment of its pathway.

1. D-Fructose 1-Phosphate D-Glyceraldehyde-3-Phosphate-Lyase, EC 4.1.2.13
   D-Fructose 1-phosphate ⇌ Dihydroxyacetone phosphate + D-Glyceraldehyde  (cytoplasm)
   Genes: CJ231_RS02125
   Rhea 30854; KEGG R02568; MetaNetX MNXR99460

2. GDP-L-Fucose Synthase, EC 1.1.1.271
   GDP-4-dehydro-6-deoxy-alpha-D-mannose(2-) + H+ + NADPH → GDP-L-fucose(2-) + NADP+  (cytoplasm)
   Genes: CJ231_RS06655
   Rhea 18888; KEGG R05692; MetaNetX MNXR100108

3. Alpha-galactosidase (EC 3.2.1.22)
   H2O + mannotriose (beta-1,4) ⇌ D-Galactose + Melibiose  (cytoplasm)
   Genes: CJ231_RS01515
   MetaNetX MNXR79744

Genes: CJ231_RS02125, CJ231_RS06655, CJ231_RS01515